158847.0 (lanl/friendlyNets): Folate biosynthesis
Organism: Megamonas hypermegale
14 reactions and 8 genes.
The model file names no subsystems; reactions are grouped by the subsystem or pathway that their identifiers have in BiGG, VMH, KEGG or MetaCyc, so a group may be only a fragment of its pathway.

- H2O + GTP -> Formamidopyrimidine nucleoside triphosphate in the cytosol. GTP 8,9-hydrolase (EC 3.5.4.16), encoded by SNU98826.1.
- Formamidopyrimidine nucleoside triphosphate + H2O <-> 2,5-Diaminopyrimidine nucleoside triphosphate + Formate + H+ in the cytosol. formamidopyrimidine nucleoside triphosphate amidohydrolase (EC 3.5.4.16), encoded by SNU98826.1.
- 2,5-Diaminopyrimidine nucleoside triphosphate <-> 2,5-Diamino-6-(5'-triphosphoryl-3',4'-trihydroxy-2'-oxopentyl)- amino-4-oxopyrimidine in the cytosol. 2,5-Diaminopyrimidine nucleoside triphosphate mutase (EC 3.5.4.16), encoded by SNU98826.1.
- 2,5-Diamino-6-(5'-triphosphoryl-3',4'-trihydroxy-2'-oxopentyl)- amino-4-oxopyrimidine -> 7,8-Dihydroneopterin 3'-triphosphate + H2O in the cytosol. 2-Amino-4-hydroxy-6-(erythro-1,2,3-trihydroxypropyl) dihydropteridine triphosphate hydrolase (EC 3.5.4.16), encoded by SNV02254.1 or SNU98826.1.
- 3 H2O + 7,8-Dihydroneopterin 3'-triphosphate -> Dihydroneopterin + 3 Phosphate + 3 H+ in the cytosol. 2-Amino-4-hydroxy-6-(erythro-1,2,3-trihydroxypropyl) dihydropteridine triphosphate phosphohydrolase (alkaline optimum) (EC 3.1.3.1), encoded by SNU97867.1.
- Dihydroneopterin -> Glycolaldehyde + 6-hydroxymethyl dihydropterin in the cytosol. 2-amino-4-hydroxy-6-(D-erythro-1,2,3-trihydroxypropyl)-7,8-dihydropteridine glycolaldehyde-lyase (EC 4.1.2.25), no gene assigned.
- 6-hydroxymethyl dihydropterin + ATP -> AMP + H+ + 2-Amino-4-hydroxy-6-hydroxymethyl-7-8-dihydropteridinediphosphate in the cytosol. ATP:2-amino-4-hydroxy-6-hydroxymethyl-7,8-dihydropteridine 6'-pyrophosphotransferase (EC 2.7.6.3), encoded by SNU97851.1.
- ABEE + 2-Amino-4-hydroxy-6-hydroxymethyl-7-8-dihydropteridinediphosphate -> PPi + H+ + Dihydropteroate in the cytosol. 2-amino-4-hydroxy-6-hydroxymethyl-7,8-dihydropteridine-diphosphate:4-aminobenzoate 2-amino-4-hydroxydihydropteridine-6-methenyltransferase (EC 2.5.1.15), encoded by SNV00453.1 or SNU97859.1 or SNU97851.1.
- ABEE + 6-hydroxymethyl dihydropterin <-> H2O + Dihydropteroate in the cytosol. 2-amino-4-hydroxy-6-hydroxymethyl-7,8-dihydropteridine:4-aminobenzoate 2-amino-4-hydroxydihydropteridine-6-methenyltransferase (EC 2.5.1.15), encoded by SNV00453.1 or SNU97859.1 or SNU97851.1.
- ATP + L-Glutamate + Dihydropteroate -> ADP + Phosphate + H+ + Dihydrofolate in the cytosol. 7,8-dihydropteroate:L-glutamate ligase (ADP-forming) (EC 6.3.2.12, 6.3.2.17), encoded by SNV00177.1 and SNV00177.1.
- Base Q + 2 NADP <-> 7-Cyano-7-deazaguanine + 2 NADPH + 3 H+ in the cytosol. 7-aminomethyl-7-carbaguanine:NADP+ oxidoreductase (EC 1.7.1.13), encoded by SNV03640.1.
- L-Glutamine + Chorismate -> L-Glutamate + ADC in the cytosol. chorismate:L-glutamine aminotransferase (EC 2.6.1.85), no gene assigned.
- ATP + L-Glutamate + Tetrahydrofolate -> THF-L-glutamate + ADP + Phosphate + H+ in the cytosol. Tetrahydrofolate:L-glutamate gamma-ligase (ADP-forming) (EC 6.3.2.17), encoded by SNV00177.1.
- ADC -> Pyruvate + H+ + ABEE in the cytosol. 4-amino-4-deoxychorismate pyruvate-lyase (EC 4.1.3.38), no gene assigned.